iCN718 strain model 470.1405: Oxidative phosphorylation
Organism: Acinetobacter baumannii strain 470.1405
7 reactions and 30 genes.

- H+ + NADH + Ubiquinone-8 → NAD+ + Ubiquinol-8 in the cytosol. NADH dehydrogenase (ubiquinone-8 ), encoded by (ABAYE3048 and ABAYE3049 and ABAYE3050 and ABAYE3051 and ABAYE3052 and ABAYE3053 and ABAYE3054 and ABAYE3055 and ABAYE3056 and ABAYE3057 and ABAYE3058 and ABAYE3059 and ABAYE3060) and (ABAYE0977 or ABAYE1736).
- H+ + Menaquinone 8 + NADH → Menaquinol 8 + NAD+ in the cytosol. NADH dehydrogenase (menaquinone-8 & 0 protons), encoded by (ABAYE3048 and ABAYE3049 and ABAYE3050 and ABAYE3051 and ABAYE3052 and ABAYE3053 and ABAYE3054 and ABAYE3055 and ABAYE3056 and ABAYE3057 and ABAYE3058 and ABAYE3059 and ABAYE3060) and (ABAYE0977 or ABAYE1736).
- 2-Demethylmenaquinone 8 + H+ + NADH → 2-Demethylmenaquinol 8 + NAD+ in the cytosol. NADH dehydrogenase (demethylmenaquinone-8 & 0 protons), encoded by (ABAYE3048 and ABAYE3049 and ABAYE3050 and ABAYE3051 and ABAYE3052 and ABAYE3053 and ABAYE3054 and ABAYE3055 and ABAYE3056 and ABAYE3057 and ABAYE3058 and ABAYE3059 and ABAYE3060) and (ABAYE0977 or ABAYE1736).
- FADH2 + Ubiquinone-8 → FAD + Ubiquinol-8 in the cytosol. Succinate dehyrdogenase, encoded by ABAYE0774 and ABAYE0775 and ABAYE0776 and sdhB.
- 2 H+ [cytosol] + 0.5 O2 [cytosol] + Ubiquinol-8 [cytosol] → H2O [cytosol] + 2 H+ [extracellular space] + Ubiquinone-8 [cytosol]. Cytochrome oxidase bd (ubiquinol-8: 2 protons), encoded by ABAYE1385 and ABAYE1386 and ABAYE1387 and ABAYE1388 and ABAYE1389 and ((ABAYE1636 and ABAYE1637) or (ABAYE2219 and ABAYE2220)).
- H2O + Diphosphate → H+ + 2 Phosphate in the cytosol. Inorganic diphosphatase (EC 3.6.1.1), encoded by ABAYE3675.
- ATP C10H12N5O13P3 + Phosphate ⇌ ADP C10H12N5O10P2 + Diphosphate in the cytosol. Polyphosphate kinase, encoded by ABAYE2803.